GCF_022693425.1 (pascalaldo/bigg_models_data): Transport of unknown mechanism
Organism: an organism or community that the file does not name
5 reactions.
The model file names no subsystems; reactions are grouped by the subsystem or pathway that their identifiers have in BiGG, VMH, KEGG or MetaCyc, so a group may be only a fragment of its pathway.

1. DH23t
   2,3-Dihydroxybenzoate [cytosol] + H+ [cytosol] => 2,3-dihydroxybenzoate [extracellular space]

Boundary reactions, cytosol, both ways: Biotin.

Boundary reactions, extracellular space, leaves the system: Hydroxylamine.

Boundary reactions, extracellular space, both ways: Thiamin; Trimethylamine.